SRR9275034.asm1 (Gibbons-Lab/2021_microbiome_course_data): Transport, Inner Membrane (part 2 of 2)
Organism: an organism or community that the file does not name
200 reactions and 101 genes.
The model file names no subsystems; reactions are grouped by the subsystem or pathway that their identifiers have in BiGG, VMH, KEGG or MetaCyc, so a group may be only a fragment of its pathway.

reaction | equation | compartment | EC | gene rule | PMID
NO3abcpp: Nitrate transport via ABC system (periplasm) | ATP [cytosol] + H2O [cytosol] + Nitrate [periplasm] → ADP [cytosol] + H+ [cytosol] + Nitrate [cytosol] + Phosphate [cytosol] | several | 3.6.3.26 | k141_21_31 or k141_35_64 | -
ORNabcpp: Ornithine transport via ABC system (periplasm) | ATP [cytosol] + H2O [cytosol] + Ornithine [periplasm] → ADP [cytosol] + H+ [cytosol] + Ornithine [cytosol] + Phosphate [cytosol] | several | 3.6.3.21 | k141_34_88 or (k141_34_88 and k141_49_45) or (k141_43_43 and k141_49_45) or (k141_43_43 and k141_49_47) or (k141_34_87 and k141_34_88 and k141_49_47) or (k141_34_115 and k141_34_117 and k141_34_118 and k141_49_45) | -
PA120abcpp: Phosphatidate transport via ABC system (n-C12:0, periplasm) | ATP [cytosol] + H2O [cytosol] + 1,2-didodecanoyl-sn-glycerol 3-phosphate [cytosol] → ADP [cytosol] + H+ [cytosol] + 1,2-didodecanoyl-sn-glycerol 3-phosphate [periplasm] + Phosphate [cytosol] | several | - | k141_12_14 | -
PA140abcpp: Phosphatidate transport via ABC system (n-C14:0, periplasm) | ATP [cytosol] + H2O [cytosol] + 1,2-ditetradecanoyl-sn-glycerol 3-phosphate [cytosol] → ADP [cytosol] + H+ [cytosol] + 1,2-ditetradecanoyl-sn-glycerol 3-phosphate [periplasm] + Phosphate [cytosol] | several | - | k141_12_14 | -
PA141abcpp: Phosphatidate transport via ABC system (n-C14:1, periplasm) | ATP [cytosol] + H2O [cytosol] + 1,2-ditetradec-7-enoyl-sn-glycerol 3-phosphate [cytosol] → ADP [cytosol] + H+ [cytosol] + 1,2-ditetradec-7-enoyl-sn-glycerol 3-phosphate [periplasm] + Phosphate [cytosol] | several | - | k141_12_14 | -
PA160abcpp: Phosphatidate transport via ABC system (n-C16:0, periplasm) | ATP [cytosol] + H2O [cytosol] + 1,2-dihexadecanoyl-sn-glycerol 3-phosphate [cytosol] → ADP [cytosol] + H+ [cytosol] + 1,2-dihexadecanoyl-sn-glycerol 3-phosphate [periplasm] + Phosphate [cytosol] | several | - | k141_12_14 | -
PA161abcpp: Phosphatidate transport via ABC system (n-C16:1, periplasm) | ATP [cytosol] + H2O [cytosol] + 1,2-dihexadec-9-enoyl-sn-glycerol 3-phosphate [cytosol] → ADP [cytosol] + H+ [cytosol] + 1,2-dihexadec-9-enoyl-sn-glycerol 3-phosphate [periplasm] + Phosphate [cytosol] | several | - | k141_12_14 | -
PA180abcpp: Phosphatidate transport via ABC system (n-C18:0, periplasm) | ATP [cytosol] + H2O [cytosol] + 1,2-dioctadecanoyl-sn-glycerol 3-phosphate [cytosol] → ADP [cytosol] + H+ [cytosol] + 1,2-dioctadecanoyl-sn-glycerol 3-phosphate [periplasm] + Phosphate [cytosol] | several | - | k141_12_14 | -
PA181abcpp: Phosphatidate transport via ABC system (n-C18:1, periplasm) | ATP [cytosol] + H2O [cytosol] + 1,2-dioctadec-11-enoyl-sn-glycerol 3-phosphate [cytosol] → ADP [cytosol] + H+ [cytosol] + 1,2-dioctadec-11-enoyl-sn-glycerol 3-phosphate [periplasm] + Phosphate [cytosol] | several | - | k141_12_14 | -
PE120abcpp: Phosphatidylethanolamine transport via ABC system (n-C12:0, periplasm) | ATP [cytosol] + H2O [cytosol] + Phosphatidylethanolamine (didodecanoyl, n-C12:0) [cytosol] → ADP [cytosol] + H+ [cytosol] + Phosphatidylethanolamine (didodecanoyl, n-C12:0) [periplasm] + Phosphate [cytosol] | several | - | k141_12_14 | -
PE140abcpp: Phosphatidylethanolamine transport via ABC system (n-C14:0, periplasm) | ATP [cytosol] + H2O [cytosol] + Phosphatidylethanolamine (ditetradecanoyl, n-C14:0) [cytosol] → ADP [cytosol] + H+ [cytosol] + Phosphatidylethanolamine (ditetradecanoyl, n-C14:0) [periplasm] + Phosphate [cytosol] | several | - | k141_12_14 | -
PE141abcpp: Phosphatidylethanolamine transport via ABC system (n-C14:1, periplasm) | ATP [cytosol] + H2O [cytosol] + Phosphatidylethanolamine (ditetradec-7-enoyl, n-C14:1) [cytosol] → ADP [cytosol] + H+ [cytosol] + Phosphatidylethanolamine (ditetradec-7-enoyl, n-C14:1) [periplasm] + Phosphate [cytosol] | several | - | k141_12_14 | -
PE160abcpp: Phosphatidylethanolamine transport via ABC system (n-C16:0, periplasm) | ATP [cytosol] + H2O [cytosol] + Phosphatidylethanolamine (dihexadecanoyl, n-C16:0) [cytosol] → ADP [cytosol] + H+ [cytosol] + Phosphatidylethanolamine (dihexadecanoyl, n-C16:0) [periplasm] + Phosphate [cytosol] | several | - | k141_12_14 | -
PE161abcpp: Phosphatidylethanolamine transport via ABC system (n-C16:1, periplasm) | ATP [cytosol] + H2O [cytosol] + Phosphatidylethanolamine (dihexadec-9enoyl, n-C16:1) [cytosol] → ADP [cytosol] + H+ [cytosol] + Phosphatidylethanolamine (dihexadec-9enoyl, n-C16:1) [periplasm] + Phosphate [cytosol] | several | - | k141_12_14 | -
PE180abcpp: Phosphatidylethanolamine transport via ABC system (n-C18:0, periplasm) | ATP [cytosol] + H2O [cytosol] + Phosphatidylethanolamine (dioctadecanoyl, n-C18:0) [cytosol] → ADP [cytosol] + H+ [cytosol] + Phosphatidylethanolamine (dioctadecanoyl, n-C18:0) [periplasm] + Phosphate [cytosol] | several | - | k141_12_14 | -
PE181abcpp: Phosphatidylethanolamine transport via ABC system (n-C18:1, periplasm) | ATP [cytosol] + H2O [cytosol] + Phosphatidylethanolamine (dioctadec-11-enoyl, n-C18:1) [cytosol] → ADP [cytosol] + H+ [cytosol] + Phosphatidylethanolamine (dioctadec-11-enoyl, n-C18:1) [periplasm] + Phosphate [cytosol] | several | - | k141_12_14 | -
PG120abcpp: Phosphatidylglycerol transport via ABC system (n-C12:0, periplasm) | ATP [cytosol] + H2O [cytosol] + Phosphatidylglycerol (didodecanoyl, n-C12:0) [cytosol] → ADP [cytosol] + H+ [cytosol] + Phosphatidylglycerol (didodecanoyl, n-C12:0) [periplasm] + Phosphate [cytosol] | several | - | k141_12_14 | -
PG140abcpp: Phosphatidylglycerol transport via ABC system (n-C14:0, periplasm) | ATP [cytosol] + H2O [cytosol] + Phosphatidylglycerol (ditetradecanoyl, n-C14:0) [cytosol] → ADP [cytosol] + H+ [cytosol] + Phosphatidylglycerol (ditetradecanoyl, n-C14:0) [periplasm] + Phosphate [cytosol] | several | - | k141_12_14 | -
PG141abcpp: Phosphatidylglycerol transport via ABC system (n-C14:1, periplasm) | ATP [cytosol] + H2O [cytosol] + Phosphatidylglycerol (ditetradec-7-enoyl, n-C14:1) [cytosol] → ADP [cytosol] + H+ [cytosol] + Phosphatidylglycerol (ditetradec-7-enoyl, n-C14:1) [periplasm] + Phosphate [cytosol] | several | - | k141_12_14 | -
PG160abcpp: Phosphatidylglycerol transport via ABC system (n-C16:0, periplasm) | ATP [cytosol] + H2O [cytosol] + Phosphatidylglycerol (dihexadecanoyl, n-C16:0) [cytosol] → ADP [cytosol] + H+ [cytosol] + Phosphatidylglycerol (dihexadecanoyl, n-C16:0) [periplasm] + Phosphate [cytosol] | several | - | k141_12_14 | -
PG161abcpp: Phosphatidylglycerol transport via ABC system (n-C16:1, periplasm) | ATP [cytosol] + H2O [cytosol] + Phosphatidylglycerol (dihexadec-9-enoyl, n-C16:1) [cytosol] → ADP [cytosol] + H+ [cytosol] + Phosphatidylglycerol (dihexadec-9-enoyl, n-C16:1) [periplasm] + Phosphate [cytosol] | several | - | k141_12_14 | -
PG180abcpp: Phosphatidylglycerol transport via ABC system (n-C18:0, periplasm) | ATP [cytosol] + H2O [cytosol] + Phosphatidylglycerol (dioctadecanoyl, n-C18:0) [cytosol] → ADP [cytosol] + H+ [cytosol] + Phosphatidylglycerol (dioctadecanoyl, n-C18:0) [periplasm] + Phosphate [cytosol] | several | - | k141_12_14 | -
PG181abcpp: Phosphatidylglycerol transport via ABC system (n-C18:1, periplasm) | ATP [cytosol] + H2O [cytosol] + Phosphatidylglycerol (dioctadec-11-enoyl, n-C18:1) [cytosol] → ADP [cytosol] + H+ [cytosol] + Phosphatidylglycerol (dioctadec-11-enoyl, n-C18:1) [periplasm] + Phosphate [cytosol] | several | - | k141_12_14 | -
PGP120abcpp: Phosphatidylglycerophosphate transport via ABC system (n-C12:0, periplasm) | ATP [cytosol] + H2O [cytosol] + Phosphatidylglycerophosphate (didodecanoyl, n-C12:0) [cytosol] → ADP [cytosol] + H+ [cytosol] + Phosphatidylglycerophosphate (didodecanoyl, n-C12:0) [periplasm] + Phosphate [cytosol] | several | - | k141_12_14 | -
PGP140abcpp: Phosphatidylglycerophosphate transport via ABC system (n-C14:0, periplasm) | ATP [cytosol] + H2O [cytosol] + Phosphatidylglycerophosphate (ditetradecanoyl, n-C14:0) [cytosol] → ADP [cytosol] + H+ [cytosol] + Phosphatidylglycerophosphate (ditetradecanoyl, n-C14:0) [periplasm] + Phosphate [cytosol] | several | - | k141_12_14 | -
PGP141abcpp: Phosphatidylglycerophosphate transport via ABC system (n-C14:1, periplasm) | ATP [cytosol] + H2O [cytosol] + Phosphatidylglycerophosphate (ditetradec-7-enoyl, n-C14:1) [cytosol] → ADP [cytosol] + H+ [cytosol] + Phosphatidylglycerophosphate (ditetradec-7-enoyl, n-C14:1) [periplasm] + Phosphate [cytosol] | several | - | k141_12_14 | -
PGP160abcpp: Phosphatidylglycerophosphate transport via ABC system (n-C16:0, periplasm) | ATP [cytosol] + H2O [cytosol] + Phosphatidylglycerophosphate (dihexadecanoyl, n-C16:0) [cytosol] → ADP [cytosol] + H+ [cytosol] + Phosphatidylglycerophosphate (dihexadecanoyl, n-C16:0) [periplasm] + Phosphate [cytosol] | several | - | k141_12_14 | -
PGP161abcpp: Phosphatidylglycerophosphate transport via ABC system (n-C16:1, periplasm) | ATP [cytosol] + H2O [cytosol] + Phosphatidylglycerophosphate (dihexadec-9-enoyl, n-C16:1) [cytosol] → ADP [cytosol] + H+ [cytosol] + Phosphatidylglycerophosphate (dihexadec-9-enoyl, n-C16:1) [periplasm] + Phosphate [cytosol] | several | - | k141_12_14 | -
PGP180abcpp: Phosphatidylglycerophosphate transport via ABC system (n-C18:0, periplasm) | ATP [cytosol] + H2O [cytosol] + Phosphatidylglycerophosphate (dioctadecanoyl, n-C18:0) [cytosol] → ADP [cytosol] + H+ [cytosol] + Phosphatidylglycerophosphate (dioctadecanoyl, n-C18:0) [periplasm] + Phosphate [cytosol] | several | - | k141_12_14 | -
PGP181abcpp: Phosphatidylglycerophosphate transport via ABC system (n-C18:1, periplasm) | ATP [cytosol] + H2O [cytosol] + Phosphatidylglycerophosphate (dioctadec-11-enoyl, n-C18:1) [cytosol] → ADP [cytosol] + H+ [cytosol] + Phosphatidylglycerophosphate (dioctadec-11-enoyl, n-C18:1) [periplasm] + Phosphate [cytosol] | several | - | k141_12_14 | -
PPAt4pp: Na+/Propionate symporter (periplasm) | Sodium [periplasm] + Propionate (n-C3:0) [periplasm] → Sodium [cytosol] + Propionate (n-C3:0) [cytosol] | several | - | k141_0_104 | -
PROabcpp: L-proline transport via ABC system (periplasm) | ATP [cytosol] + H2O [cytosol] + L-Proline [periplasm] → ADP [cytosol] + H+ [cytosol] + Phosphate [cytosol] + L-Proline [cytosol] | several | - | k141_12_36 or k141_34_122 or (k141_34_116 and k141_49_46 and k141_49_48) or (k141_0_147 and k141_0_148 and k141_0_149 and k141_0_150 and k141_34_57) | -
PROt2rpp: L-proline reversible transport via proton symport (periplasm) | H+ [periplasm] + L-Proline [periplasm] → H+ [cytosol] + L-Proline [cytosol] | several | - | k141_0_178 | -
PROt4pp: Na+/Proline-L symporter (periplasm) | Sodium [periplasm] + L-Proline [periplasm] → Sodium [cytosol] + L-Proline [cytosol] | several | - | k141_0_104 | -
PTRCabcpp: Putrescine transport via ABC system (periplasm) | ATP [cytosol] + H2O [cytosol] + Putrescine [periplasm] → ADP [cytosol] + H+ [cytosol] + Phosphate [cytosol] + Putrescine [cytosol] | several | 3.6.3.31 | k141_34_80 or k141_35_40 or k141_3_24 or k141_40_86 or k141_45_11 or k141_52_25 or (k141_0_5 and k141_35_40) | -
PTRCt2pp: Putrescine transport in via proton symport | H+ [periplasm] + Putrescine [periplasm] → H+ [cytosol] + Putrescine [cytosol] | several | - | k141_34_106 | -
QUIN2tpp: Quinate transport (periplasm) | Quinate [periplasm] ⇌ Quinate [cytosol] | several | - | - | -
QUINtpp: Quinateproton symport transport | H+ [periplasm] + Quinate [periplasm] → H+ [cytosol] + Quinate [cytosol] | several | - | k141_0_161 | -
RHA101tpp: R 3 Hydroxy acid transport diffusion C101   periplasm | 3 Hydroxy 4Z decenic acid [periplasm] ⇌ 3 Hydroxy 4Z decenic acid [cytosol] | several | - | - | -
RHA80tpp: R 3 Hydroxy acid transport diffusion C80   periplasm | 3 hydroxyoctanoic acid [periplasm] ⇌ 3 hydroxyoctanoic acid [cytosol] | several | - | - | -
RIBabcpp: D-ribose transport via ABC system (periplasm) | ATP [cytosol] + H2O [cytosol] + D-Ribose [periplasm] → ADP [cytosol] + H+ [cytosol] + Phosphate [cytosol] + D-Ribose [cytosol] | several | 3.6.3.17 | k141_34_18 or k141_43_88 or k141_52_12 or k141_52_68 | -
SALCHS4abcpp: Salmochelin S4 transport via ABC system periplasm | ATP [cytosol] + H2O [cytosol] + Salmochelin-S4 [cytosol] → ADP [cytosol] + H+ [cytosol] + Phosphate [cytosol] + Salmochelin-S4 [periplasm] | several | - | k141_12_15 | -
SERt4pp: L-serine via sodium symport (periplasm) | Sodium [periplasm] + L-Serine [periplasm] → Sodium [cytosol] + L-Serine [cytosol] | several | - | k141_34_91 | -
SKMt2pp: Shikimate transport in via proton symport (periplasm) | H+ [periplasm] + Shikimate [periplasm] → H+ [cytosol] + Shikimate [cytosol] | several | - | k141_0_161 | -
SO3abcpp: Sulfite transport via ABC system (periplasm) | ATP [cytosol] + H2O [cytosol] + Sulfite [periplasm] → ADP [cytosol] + H+ [cytosol] + Phosphate [cytosol] + Sulfite [cytosol] | several | - | k141_35_40 or (k141_0_169 and k141_12_50 and k141_40_86) | -
SUCptspp: Sucrose transport via PEP:Pyr  (periplasm) | Phosphoenolpyruvate [cytosol] + Sucrose [periplasm] → Pyruvate [cytosol] + Sucrose 6-phosphate [cytosol] | several | - | k141_35_16 | -
THRabcpp: L-threonine transport via ABC system (periplasm) | ATP [cytosol] + H2O [cytosol] + L-Threonine [periplasm] → ADP [cytosol] + H+ [cytosol] + Phosphate [cytosol] + L-Threonine [cytosol] | several | - | k141_34_58 and k141_34_59 and k141_34_60 and k141_34_61 | -
THRt4pp: L-threonine  via sodium symport (periplasm) | Sodium [periplasm] + L-Threonine [periplasm] → Sodium [cytosol] + L-Threonine [cytosol] | several | - | k141_34_91 | -
TNTtpp: Trinitrotoluene transport via diffusion  periplasm to cytosol  irreversible | 2 4 6 Trinitrotoluene [periplasm] → 2 4 6 Trinitrotoluene [cytosol] | several | - | - | -
TREptspp: Trehalose transport via PEP:Pyr PTS (periplasm) | Phosphoenolpyruvate [cytosol] + Trehalose [periplasm] → Pyruvate [cytosol] + Alpha,alpha'-Trehalose 6-phosphate [cytosol] | several | 2.7.1.69 | k141_35_16 or k141_35_215 | -
UHBZ1t_pp: UHBZ1t LPAREN pp RPAREN | 4-Hydroxybenzoate [periplasm] + H+ [periplasm] → 4-Hydroxybenzoate [cytosol] + H+ [cytosol] | several | - | k141_40_138 | -
URATEtpp: Uric acid transporter | H+ [periplasm] + Urate [periplasm] → H+ [cytosol] + Urate [cytosol] | several | - | k141_43_38 | -
URAt2pp: Uracil transport in via proton symport (periplasm) | H+ [periplasm] + Uracil [periplasm] → H+ [cytosol] + Uracil [cytosol] | several | - | k141_21_35 or k141_43_38 | -
UREAtpp: Urea transport via facilitate diffusion (periplasm) | Urea [periplasm] ⇌ Urea [cytosol] | several | - | k141_45_32 | -
VALabcpp: L-valine transport via ABC system (periplasm) | ATP [cytosol] + H2O [cytosol] + L-Valine [periplasm] → ADP [cytosol] + H+ [cytosol] + Phosphate [cytosol] + L-Valine [cytosol] | several | - | (k141_34_116 and k141_49_46 and k141_49_48) or (k141_34_58 and k141_34_59 and k141_34_60 and k141_34_61) | -
XANt2pp: Xanthine transport in via proton symport (periplasm) | H+ [periplasm] + Xanthine [periplasm] → H+ [cytosol] + Xanthine [cytosol] | several | - | k141_21_35 or k141_43_38 | -
XYLabcpp: D-xylose transport via ABC system (periplasm) | ATP [cytosol] + H2O [cytosol] + D-Xylose [periplasm] → ADP [cytosol] + H+ [cytosol] + Phosphate [cytosol] + D-Xylose [cytosol] | several | - | k141_52_12 | -
XYLt2pp: D-xylose transport in via proton symport (periplasm) | H+ [periplasm] + D-Xylose [periplasm] → H+ [cytosol] + D-Xylose [cytosol] | several | - | k141_0_22 or k141_12_17 or k141_40_29 | -
AI2abcpp: Autoinducer-2 ABC transporter | ATP [cytosol] + H2O [cytosol] + (2R,4S)-2-methyl-2,3,3,4-tetrahydroxytetrahydrofuran [periplasm] → ADP [cytosol] + H+ [cytosol] + (2R,4S)-2-methyl-2,3,3,4-tetrahydroxytetrahydrofuran [cytosol] + Phosphate [cytosol] | several | - | k141_0_150 | -
AI2tpp: Quorum signal AI-2 exporter | (2R,4S)-2-methyl-2,3,3,4-tetrahydroxytetrahydrofuran [cytosol] → (2R,4S)-2-methyl-2,3,3,4-tetrahydroxytetrahydrofuran [periplasm] | several | - | - | -
ARBabcpp: L-arabinose transport via ABC system (periplasm) | L-Arabinose [periplasm] + ATP [cytosol] + H2O [cytosol] → ADP [cytosol] + L-Arabinose [cytosol] + H+ [cytosol] + Phosphate [cytosol] | several | 3.6.3.17 | k141_43_88 | -
ARBt3ipp: L-arabinose transport via proton antiport (periplasm) | L-Arabinose [cytosol] + H+ [periplasm] → L-Arabinose [periplasm] + H+ [cytosol] | several | - | k141_40_79 or k141_49_41 | -
ARBt2rpp: L-arabinose transport via proton symport (periplasm) | L-Arabinose [periplasm] + H+ [periplasm] → L-Arabinose [cytosol] + H+ [cytosol] | several | - | k141_12_17 | -
CD2t4pp: Cadmium (Cd+2) transport out via proton antiport (periplasm) | Cadmium [cytosol] + H+ [periplasm] + Potassium [periplasm] → Cadmium [periplasm] + H+ [cytosol] + Potassium [cytosol] | several | - | k141_40_93 | -
NH4t4pp: Ammonium transport out via K+ antiport (periplasm) | Potassium [cytosol] + Ammonium [periplasm] → Potassium [periplasm] + Ammonium [cytosol] | several | - | k141_0_220 | -
COBALTt4pp: Cobalt transport out via proton antiporter (periplasm) | Co2+ [cytosol] + H+ [periplasm] + Potassium [periplasm] → Co2+ [periplasm] + H+ [cytosol] + Potassium [cytosol] | several | - | k141_40_93 | -
NI2t4pp: Nickel transport out via antiport (periplasm) | H+ [periplasm] + Potassium [periplasm] + Nickel [cytosol] → H+ [cytosol] + Potassium [cytosol] + Nickel [periplasm] | several | - | k141_40_93 | -
ZN2t4pp: Zinc transport out via antiport (periplasm) | H+ [periplasm] + Potassium [periplasm] + Zinc [cytosol] → H+ [cytosol] + Potassium [cytosol] + Zinc [periplasm] | several | - | k141_40_93 | -
CHLabcpp: Choline transport via ABC system (periplasm) | ATP [cytosol] + Choline [periplasm] + H2O [cytosol] → ADP [cytosol] + Choline [cytosol] + H+ [cytosol] + Phosphate [cytosol] | several | - | k141_43_103 | -
CHLt3pp: Choline transport via proton antiport (periplasm) | Choline [cytosol] + H+ [periplasm] → Choline [periplasm] + H+ [cytosol] | several | - | - | -
CRNDabcpp: D-carnitine transport via ABC system (periplasm) | ATP [cytosol] + D-Carnitine [periplasm] + H2O [cytosol] → ADP [cytosol] + D-Carnitine [cytosol] + H+ [cytosol] + Phosphate [cytosol] | several | - | k141_12_36 | -
CRNt8pp: L-carnitine/D-carnitine antiporter (periplasm) | D-Carnitine [cytosol] + L-Carnitine [periplasm] → D-Carnitine [periplasm] + L-Carnitine [cytosol] | several | - | - | -
CRO4abcpp: Chromate transport via ABC system (periplasm) | ATP [cytosol] + Chromate [periplasm] + H2O [cytosol] → ADP [cytosol] + Chromate [cytosol] + H+ [cytosol] + Phosphate [cytosol] | several | - | k141_35_40 or (k141_0_169 and k141_12_50 and k141_40_86) | -
CRO4t3pp: Chromate transport out via proton antiport (cytoplasm to periplasm) | Chromate [cytosol] + H+ [periplasm] → Chromate [periplasm] + H+ [cytosol] | several | - | - | -
CYSabc2pp: L-cysteine export via ABC system (cytoplasm to periplasm) | ATP [cytosol] + L-Cysteine [cytosol] + H2O [cytosol] → ADP [cytosol] + L-Cysteine [periplasm] + H+ [cytosol] + Phosphate [cytosol] | several | 3.6.3.21 | k141_0_197 or k141_45_90 or (k141_0_26 and k141_45_90) | -
CYSabcpp: L-cysteine uptake via ABC system (periplasm) | ATP [cytosol] + L-Cysteine [periplasm] + H2O [cytosol] → ADP [cytosol] + L-Cysteine [cytosol] + H+ [cytosol] + Phosphate [cytosol] | several | 3.6.3.21 | (k141_34_117 and k141_49_50) or (k141_34_117 and k141_34_118 and k141_49_50) | -
DARBt2rpp: D-arabinose transport via proton symport (periplasm) | D Arabinose [periplasm] + H+ [periplasm] → D Arabinose [cytosol] + H+ [cytosol] | several | - | k141_12_17 | -
DARBt3ipp: D-arabinose transport via proton antiport (periplasm) | D Arabinose [cytosol] + H+ [periplasm] → D Arabinose [periplasm] + H+ [cytosol] | several | - | - | -
GLYBabcpp: Glycine betaine transport via ABC system (periplasm) | ATP [cytosol] + Glycine betaine [periplasm] + H2O [cytosol] → ADP [cytosol] + Glycine betaine [cytosol] + H+ [cytosol] + Phosphate [cytosol] | several | - | k141_43_103 | -
GLYBt3pp: Glycine betaine transport via proton antiport (periplasm) | Glycine betaine [cytosol] + H+ [periplasm] → Glycine betaine [periplasm] + H+ [cytosol] | several | - | - | -
GLYt2pp: Glycine transport in via proton symport (periplasm) | Glycine [periplasm] + H+ [periplasm] → Glycine [cytosol] + H+ [cytosol] | several | - | k141_0_191 | -
GLYtpp: Glycine transport via facillitated diffusion | Glycine [cytosol] ⇌ Glycine [periplasm] | several | - | k141_45_32 | -
GTHRDabc2pp: Glutathione export via ABC system (cytoplasm to periplasm) | ATP [cytosol] + Reduced glutathione [cytosol] + H2O [cytosol] → ADP [cytosol] + Reduced glutathione [periplasm] + H+ [cytosol] + Phosphate [cytosol] | several | - | k141_0_197 or k141_12_14 or k141_45_90 or (k141_0_26 and k141_45_90) | -
GTHRDabcpp: Reduced glutathione via ABC system (periplasm) | ATP [cytosol] + Reduced glutathione [periplasm] + H2O [cytosol] → ADP [cytosol] + Reduced glutathione [cytosol] + H+ [cytosol] + Phosphate [cytosol] | several | - | (k141_40_117 and k141_40_148 and k141_40_149) or (k141_40_117 and k141_40_147 and k141_40_148 and k141_40_149) or (k141_40_117 and k141_40_148 and k141_40_149 and k141_45_57) | -
LCTSt3ipp: Lactose transport via proton aniport (periplasm) | H+ [periplasm] + Lactose [cytosol] → H+ [cytosol] + Lactose [periplasm] | several | - | k141_40_79 or k141_49_41 | -
LCTStpp: Lactose transport via proton symport (periplasm) | H+ [periplasm] + Lactose [periplasm] → H+ [cytosol] + Lactose [cytosol] | several | - | k141_40_38 | -
MELIBt2pp: Melibiose transport in via symport (periplasm) | H+ [periplasm] + Melibiose [periplasm] → H+ [cytosol] + Melibiose [cytosol] | several | - | k141_0_22 | -
MELIBt3ipp: Melibiose transport in via antiport (periplasm) | H+ [periplasm] + Melibiose [cytosol] → H+ [cytosol] + Melibiose [periplasm] | several | - | k141_40_79 or k141_49_41 | -
MN2tipp: Manganese transport in via permease (no H+) | Manganese [cytosol] → Manganese [periplasm] | several | - | k141_45_61 | -
MNt2pp: Manganese (Mn+2) transport in via proton symport (periplasm) | H+ [periplasm] + Manganese [periplasm] → H+ [cytosol] + Manganese [cytosol] | several | - | k141_45_98 or k141_52_68 | -
PHEME2abcpp: Protoheme transport via ABC system  periplasm to cytosol | ATP [cytosol] + H2O [cytosol] + Protoheme [periplasm] → ADP [cytosol] + H+ [cytosol] + Protoheme [cytosol] + Phosphate [cytosol] | several | - | k141_43_88 | -
PHEMEabcpp: Protoheme transport via ABC system (periplasm) | ATP [cytosol] + H2O [cytosol] + Protoheme [cytosol] → ADP [cytosol] + H+ [cytosol] + Protoheme [periplasm] + Phosphate [cytosol] | several | 3.6.3.41 | - | -
PHEt2rpp: L-phenylalanine reversible transport via proton symport (periplasm) | H+ [periplasm] + L-Phenylalanine [periplasm] → H+ [cytosol] + L-Phenylalanine [cytosol] | several | - | k141_0_139 or k141_0_178 | -
PHEtipp: L-phenylalanine transport out (periplasm) | L-Phenylalanine [cytosol] → L-Phenylalanine [periplasm] | several | - | k141_0_139 | -
SPMDabcpp: Spermidine transport via ABC system (periplasm) | ATP [cytosol] + H2O [cytosol] + Spermidine [periplasm] → ADP [cytosol] + H+ [cytosol] + Phosphate [cytosol] + Spermidine [cytosol] | several | 3.6.3.31 | k141_35_40 or k141_3_24 or (k141_0_5 and k141_35_40) | -
SPMDt3pp: Spermidine transport out via proton antiport (periplasm) | H+ [periplasm] + Spermidine [cytosol] → H+ [cytosol] + Spermidine [periplasm] | several | - | - | -
TRPt2rpp: L-tryptophan reversible transport via proton symport (periplasm) | H+ [periplasm] + L-Tryptophan [periplasm] → H+ [cytosol] + L-Tryptophan [cytosol] | several | - | k141_0_139 or k141_0_178 | -
TRPtipp: L-tryptophan transport out (periplasm) | L-Tryptophan [cytosol] → L-Tryptophan [periplasm] | several | - | k141_0_139 | -
TYRt2rpp: L-tyrosine reversible transport via proton symport (periplasm) | H+ [periplasm] + L-Tyrosine [periplasm] → H+ [cytosol] + L-Tyrosine [cytosol] | several | - | k141_0_139 or k141_0_178 | -
TYRtipp: L-tyrosine transport out (periplasm) | L-Tyrosine [cytosol] → L-Tyrosine [periplasm] | several | - | k141_0_139 | -